filtered-Reactions.tbl (DriesClose/Validation-PaRMMoSaHN): pentose phosphate pathway (non-oxidative branch) II
Organism: an organism or community that the file does not name
19 reactions and 5 genes.

1. diphosphate:D-fructose-6-phosphate 1-phosphotransferase (rxn00551_c0), EC 2.7.1.90
   PPi + D-fructose-6-phosphate => Phosphate + H+ + D-fructose-1,6-bisphosphate  (cytosol)
   Genes: EABAIN_07175
   KEGG R00764; MetaNetX MNXR106672

2. D-fructose-1,6-bisphosphate D-glyceraldehyde-3-phosphate-lyase (glycerone-phosphate-forming) (rxn00786_c0), EC 4.1.2.13, 4.1.2.7
   D-fructose-1,6-bisphosphate <=> Glycerone-phosphate + Glyceraldehyde3-phosphate  (cytosol)
   Genes: EABAIN_10665
   KEGG R01068; MetaNetX MNXR99459

3. Sedoheptulose 1,7-bisphosphate D-glyceraldehyde-3-phosphate-lyase (rxn01334_c0), EC 4.1.2.13, 4.1.2.7
   Sedoheptulose 1,7-bisphosphate <=> Glycerone-phosphate + D-Erythrose4-phosphate  (cytosol)
   Genes: EABAIN_10665
   KEGG R01829; MetaNetX MNXR99461

4. D-Fructose 1-phosphate D-glyceraldehyde-3-phosphate-lyase (rxn01870_c0), EC 4.1.2.13, 4.1.2.7
   D-fructose-1-phosphate <=> Glycerone-phosphate + D-Glyceraldehyde  (cytosol)
   Genes: EABAIN_10665
   KEGG R02568; MetaNetX MNXR99460

5. beta-D-fructose-1,6-bisphosphate D-glyceraldehyde-3-phosphate-lyase (glycerone-phosphate-forming) (rxn15116_c0), EC 4.1.2.13, 4.1.2.7
   1,6-di-O-phosphonato-beta-D-fructofuranose <=> Glycerone-phosphate + Glyceraldehyde3-phosphate  (cytosol)
   Genes: EABAIN_10665

6. D-Fructose 6-phosphate:D-glyceraldehyde-3-phosphate glycolaldehyde transferase (rxn00785_c0), EC 2.2.1.1
   D-fructose-6-phosphate + Glyceraldehyde3-phosphate <=> D-Xylulose5-phosphate + D-Erythrose4-phosphate  (cytosol)
   Genes: EABAIN_08755
   KEGG R01067; MetaNetX MNXR106812

7. D-Ribulose-5-phosphate 3-epimerase (rxn01116_c0), EC 5.1.3.1
   D-Ribulose5-phosphate <=> D-Xylulose5-phosphate  (cytosol)
   Genes: EABAIN_10800
   KEGG R01529; MetaNetX MNXR104083

8. Sedoheptulose-7-phosphate:D-glyceraldehyde-3-phosphate glycolaldehyde transferase (rxn01200_c0), EC 2.2.1.1
   Glyceraldehyde3-phosphate + Sedoheptulose7-phosphate <=> ribose-5-phosphate + D-Xylulose5-phosphate  (cytosol)
   Genes: EABAIN_08755
   MetaNetX MNXR107105

9. D-ribose-5-phosphate aldose-ketose-isomerase (rxn00777_c0), EC 5.3.1.6
   ribose-5-phosphate <=> D-Ribulose5-phosphate  (cytosol)
   Genes: EABAIN_12250
   MetaNetX MNXR106809

10. D-ribose-5-phosphate aldose-ketose-isomerase (rxn15114_c0), EC 5.3.1.6
   alpha-D-Ribose 5-phosphate <=> D-Ribulose5-phosphate  (cytosol)
   Genes: EABAIN_12250

11. sedoheptulose-7-phosphate:D-glyceraldehyde-3-phosphate glycolaldehydetransferase (rxn04443_c0), EC 2.2.1.1
   ribose-5-phosphate + Aminofructose 6-phosphate <=> Sedoheptulose7-phosphate + Iminoerythrose 4-phosphate  (cytosol)
   Genes: EABAIN_08755
   MetaNetX MNXR110376

12. D-Sedoheptulose-7-phosphate:thiamin diphosphate glycolaldehydetransferase (rxn04678_c0), EC 2.2.1.1
   TPP + Sedoheptulose7-phosphate <=> ribose-5-phosphate + 2-(1,2-Dihydroxyethyl)-TPP  (cytosol)
   Genes: EABAIN_08755
   MetaNetX MNXR110600

13. D-xylulose-5-phosphate:thiamin diphosphate glycolaldehydetransferase (rxn04676_c0), EC 2.2.1.1
   TPP + D-Xylulose5-phosphate <=> Glyceraldehyde3-phosphate + 2-(1,2-Dihydroxyethyl)-TPP  (cytosol)
   Genes: EABAIN_08755
   KEGG R06861; MetaNetX MNXR110598

14. Sedoheptulose-7-phosphate:D-glyceraldehyde-3-phosphate glycolaldehyde transferase (rxn15228_c0), EC 2.2.1.1
   Glyceraldehyde3-phosphate + Sedoheptulose7-phosphate <=> D-Xylulose5-phosphate + alpha-D-Ribose 5-phosphate  (cytosol)
   Genes: EABAIN_08755

15. beta-D-Fructose 6-phosphate:D-glyceraldehyde-3-phosphate glycolaldehyde transferase (rxn15271_c0), EC 2.2.1.1
   Glyceraldehyde3-phosphate + 6-O-phosphonato-beta-D-fructofuranose <=> D-Xylulose5-phosphate + D-Erythrose4-phosphate  (cytosol)
   Genes: EABAIN_08755

16. sedoheptulose-7-phosphate:D-glyceraldehyde-3-phosphate glycolaldehydetransferase (rxn15630_c0), EC 2.2.1.1
   Aminofructose 6-phosphate + alpha-D-Ribose 5-phosphate <=> Sedoheptulose7-phosphate + Iminoerythrose 4-phosphate  (cytosol)
   Genes: EABAIN_08755

17. D-Sedoheptulose-7-phosphate:thiamin diphosphate glycolaldehydetransferase (rxn15640_c0), EC 2.2.1.1
   TPP + Sedoheptulose7-phosphate <=> 2-(1,2-Dihydroxyethyl)-TPP + alpha-D-Ribose 5-phosphate  (cytosol)
   Genes: EABAIN_08755

18. diphosphate:beta-D-fructose-6-phosphate 1-phosphotransferase (rxn15298_c0), EC 2.7.1.90
   PPi + 6-O-phosphonato-beta-D-fructofuranose => Phosphate + H+ + 1,6-di-O-phosphonato-beta-D-fructofuranose  (cytosol)
   Genes: EABAIN_07175

19. Ribulose Phosphate 3 Epimerase (rxn33862_c0), EC 5.1.3.1
   L-ribulose-5-phosphate <=> L-Xylulose 5-phosphate  (cytosol)
   Genes: EABAIN_10800

Genes: EABAIN_07175, EABAIN_12250, EABAIN_08755, EABAIN_10665, EABAIN_10800